Pathway: Glycerophospholipid metabolism - Campylobacter jejuni subsp. jejuni S3
KEGG pathway cjs00564
Organism: Campylobacter jejuni subsp. jejuni S3 (Prokaryotes > Bacteria > Campylobacterota > Campylobacter)
Derived from the reference map by orthology, which does not show that the pathway is active here.
Class: Metabolism > Lipid metabolism

## Phosphatidylethanolamine (PE) biosynthesis, PA => PS => PE (module M00093, complete in this genome)
1) Phosphatidate => CDP-diacylglycerol. CTP + Phosphatidate <=> Diphosphate + CDP-diacylglycerol (R01799, EC 2.7.7.41). Catalysed by phosphatidate cytidylyltransferase: cdsA (CJS3_1442).
2) CDP-diacylglycerol => Phosphatidylserine. CDP-diacylglycerol + L-Serine <=> CMP + Phosphatidylserine (R01800, EC 2.7.8.8). Catalysed by CDP-diacylglycerol---serine O-phosphatidyltransferase: pssA (CJS3_1161).
3) Phosphatidylserine => Phosphatidylethanolamine. Phosphatidylserine <=> Phosphatidylethanolamine + CO2 (R02055, EC 4.1.1.65). Catalysed by phosphatidylserine decarboxylase: psd (CJS3_0891), CJS3_1162.

## Further reactions
- 1,2-Diacyl-sn-glycerol => Phosphatidate. ATP + 1,2-Diacyl-sn-glycerol <=> ADP + Phosphatidate (R02240, EC 2.7.1.107). Catalysed by diacylglycerol kinase (ATP): dgkA (CJS3_0247).
- Phosphatidylcholine => 1-Acyl-sn-glycero-3-phosphocholine. Phosphatidylcholine + H2O <=> 1-Acyl-sn-glycero-3-phosphocholine + Fatty acid (R01315, EC 3.1.1.4). Catalysed by phospholipase A1/A2: pldA (CJS3_1446).
- Phosphatidylcholine => 2-Acyl-sn-glycero-3-phosphocholine. Phosphatidylcholine + H2O <=> 2-Acyl-sn-glycero-3-phosphocholine + Fatty acid (R01316, EC 3.1.1.32). Catalysed by phospholipase A1/A2: pldA.
- sn-Glycerol 3-phosphate <=> Glycerone phosphate. sn-Glycerol 3-phosphate + NAD+ <=> Glycerone phosphate + NADH + H+ (R00842, EC 1.1.1.94). Catalysed by glycerol-3-phosphate dehydrogenase (NAD(P)+): gpsA (CJS3_1238).
- 1-Acyl-sn-glycerol 3-phosphate => Phosphatidate. Phosphatidate + CoA <=> 1-Acyl-sn-glycerol 3-phosphate + Acyl-CoA (R02241, EC 2.3.1.51). Catalysed by 1-acyl-sn-glycerol-3-phosphate acyltransferase: CJS3_0509.
- sn-Glycerol 3-phosphate <=> Glycerone phosphate. sn-Glycerol 3-phosphate + NADP+ <=> Glycerone phosphate + NADPH + H+ (R00844, EC 1.1.1.94). Catalysed by glycerol-3-phosphate dehydrogenase (NAD(P)+): gpsA.
- sn-Glycerol 3-phosphate => 1-Acyl-sn-glycerol 3-phosphate. Acyl phosphate + sn-Glycerol 3-phosphate <=> 1-Acyl-sn-glycerol 3-phosphate + Orthophosphate (R12241, EC 2.3.1.275). Catalysed by acyl phosphate:glycerol-3-phosphate acyltransferase: CJS3_0348.
- Phosphatidylserine => 2-Acyl-sn-glycero-3-phosphoserine. Phosphatidylserine + H2O <=> 2-Acyl-sn-glycero-3-phosphoserine + Fatty acid (R04034, EC 3.1.1.32). Catalysed by phospholipase A1/A2: pldA.
- Phosphatidylethanolamine => 1-Acyl-sn-glycero-3-phosphoethanolamine. Phosphatidylethanolamine + H2O <=> 1-Acyl-sn-glycero-3-phosphoethanolamine + Fatty acid (R02053, EC 3.1.1.4). Catalysed by phospholipase A1/A2: pldA.
- Phosphatidylethanolamine => 2-Acyl-sn-glycero-3-phosphoethanolamine. Phosphatidylethanolamine + H2O <=> 2-Acyl-sn-glycero-3-phosphoethanolamine + Fatty acid (R02054, EC 3.1.1.32). Catalysed by phospholipase A1/A2: pldA.
- 2-Acyl-sn-glycero-3-phosphoethanolamine => Phosphatidylethanolamine. Acyl-[acyl-carrier protein] + 2-Acyl-sn-glycero-3-phosphoethanolamine <=> Acyl-carrier protein + Phosphatidylethanolamine (R04864, EC 2.3.1.40). Catalysed by acyl-[acyl-carrier-protein]-phospholipid O-acyltransferase / long-chain-fatty-acid--[acyl-carrier-protein] ligase: aas (CJS3_0980).
- CDP-diacylglycerol => Phosphatidylglycerophosphate. CDP-diacylglycerol + sn-Glycerol 3-phosphate <=> CMP + Phosphatidylglycerophosphate (R01801, EC 2.7.8.5). Catalysed by CDP-diacylglycerol---glycerol-3-phosphate 3-phosphatidyltransferase: pgsA (CJS3_1114).
- Phosphatidylglycerophosphate => Phosphatidylglycerol. Phosphatidylglycerophosphate + H2O <=> Phosphatidylglycerol + Orthophosphate (R02029, EC 3.1.3.27). Catalysed by phosphatidylglycerophosphatase A: pgpA (CJS3_1691).

## Modules complete in this genome
- Phosphatidylethanolamine (PE) biosynthesis, PA => PS => PE (M00093)
